One subsystem of Trypanosoma cruzi Dm28c_GCA_003177105.1.seed (wupeng1998/PEAR), a genome-scale metabolic model of Trypanosoma cruzi Dm28c: 18 reactions.
The model file names no subsystems; reactions are grouped by the subsystem or pathway that their identifiers have in BiGG, VMH, KEGG or MetaCyc, so a group may be only a fragment of its pathway.

1. phosphoenolpyruvate:D-arabinose-5-phosphate C-(1-carboxyvinyl)transferase (phosphate-hydrolysing, 2-carboxy-2-oxoethyl-forming), EC 2.5.1.55, 4.1.2.16
   H2O + Phosphoenolpyruvate + D-Arabinose5-phosphate => 3-Deoxy-D-manno-octulosonate8-phosphate + Phosphate  (cytosol)

2. 3-Deoxy-D-manno-octulosonate-8-phosphate 8-phosphohydrolase, EC 3.1.3.45
   H2O + 3-Deoxy-D-manno-octulosonate8-phosphate => KDO + Phosphate  (cytosol)

3. CTP:3-deoxy-D-manno-octulosonate cytidylyltransferase, EC 2.7.7.38
   CTP + KDO => PPi + H+ + CMP-KDO  (cytosol)

4. CMP-3-deoxy-D-manno-oct-2-ulosonate:(KDO)-lipid IVA 3-deoxy-D-manno-oct-2-ulosonate transferase, EC 2.4.99.13
   KDO-lipid IV(A) + CMP-KDO => CMP + H+ + kdo2-lipid iva  (cytosol)

5. Endotoxin Synthesis (lauroyl transferase), EC 2.3.1.-, 2.3.1.241
   kdo2-lipid iva + Dodecanoyl-ACP => Lauroyl-KDO2-lipid IV(A) + ACP  (cytosol)

6. Endotoxin Synthesis (myristoyl transferase), EC 2.3.1.-
   Lauroyl-KDO2-lipid IV(A) + Myristoyl-ACP => kdo2-lipid a + ACP  (cytosol)

7. CMP-3-deoxy-D-manno-oct-2-ulosonate:lipid IVA 3-deoxy-D-manno-oct-2-ulosonate transferase, EC 2.4.99.12
   CMP-KDO + Lipid IV(A) => CMP + H+ + KDO-lipid IV(A)  (cytosol)

8. D-glycero-beta-D-manno-heptose-7-phosphate aldose-ketose-isomerase, EC 5.3.1.28
   Sedoheptulose7-phosphate => D-Glycero-D-manno-heptose7-phosphate  (cytosol)

9. ATP:D-glycero-beta-D-manno-heptose 7-phosphate 1-phosphotransferase, EC 2.7.1.167
   D-Glycero-D-manno-heptose7-phosphate + ATP => D-Glycero-D-manno-heptose1-7-bisphosphate + ADP + H+  (cytosol)

10. D-glycero-beta-D-manno-heptose 1,7-bisphosphate 7-phosphohydrolase, EC 3.1.3.82
   H2O + D-Glycero-D-manno-heptose1-7-bisphosphate => D-Glycero-D-manno-heptose1-phosphate + Phosphate  (cytosol)

11. ATP:D-glycero-beta-D-manno-heptose 1-phosphate adenylyltransferase, EC 2.7.7.70
   ATP + D-Glycero-D-manno-heptose1-phosphate => ADP-D-glycero-D-manno-heptose + PPi  (cytosol)

12. ADP-D-glycero-D-manno-heptose 6-epimerase, EC 5.1.3.20
   ADP-D-glycero-D-manno-heptose => ADP-L-glycero-D-manno-heptose  (cytosol)

13. (R)-3-Hydroxytetradecanoly-[acyl-carrier-protein]:UDP-N-acetyl-glucosamine 3-O-(3-hydroxytetradecanoyl)transferase, EC 2.3.1.129
   UDP-N-acetylglucosamine + H+ + HMA => UDP-3-O-(beta-hydroxymyristoyl)-N-acetylglucosamine + ACP  (cytosol)

14. UDP-3-O-[(3R)-3-hydroxymyristoyl]-N-acetylglucosamine amidohydrolase, EC 3.5.1.108
   UDP-3-O-(beta-hydroxymyristoyl)-N-acetylglucosamine + H2O => Acetate + UDP-3-O-(beta-hydroxymyristoyl)-D-glucosamine  (cytosol)

15. (3R)-3-hydroxymyristoyl-[acyl-carrier protein]:UDP-3-O-[(3R)-3-hydroxymyristoyl]-alpha-D-glucosamine N-acetyltransferase, EC 2.3.1.191
   UDP-3-O-(beta-hydroxymyristoyl)-D-glucosamine + HMA => UDP-2,3-bis(3-hydroxytetradecanoyl)glucosamine + ACP  (cytosol)

16. UDP-2,3-bis(3-hydroxytetradecanoyl)glucosamine:2,3-bis-(3-hydroxytetradecanoyl)-alpha-D-glucosaminyl-1-phosphate 2,3-bis(3-hydroxytetradecanoyl)-glucosaminyltransferase, EC 2.4.1.182
   UDP-2,3-bis(3-hydroxytetradecanoyl)glucosamine + Lipid X => UDP + Lipid A disaccharide  (cytosol)

17. ATP:2,3,2',3'-tetrakis(3-hydroxytetradecanoyl)-D-glucosaminyl-beta-D-1,6-glucosaminyl-alpha-phosphate 4-O'-phosphotransferase, EC 2.7.1.130
   Lipid A disaccharide + ATP => Lipid IV(A) + ADP + H+  (cytosol)

18. UDP-2,3-bis[(3R)-3-hydroxymyristoyl]-alpha-D-glucosamine 2,3-bis[(3R)-3-hydroxymyristoyl]-beta-D-glucosaminyl 1-phosphate phosphohydrolase, EC 3.6.1.54
   H2O + UDP-2,3-bis(3-hydroxytetradecanoyl)glucosamine => 2 H+ + UMP + Lipid X  (cytosol)

Subsystem: Lipopolysaccharide biosynthesis